# Arginine and proline metabolism - Altererythrobacter sp. N1
KEGG pathway altn00330
Organism: Altererythrobacter sp. N1 (Prokaryotes > Bacteria > Alphaproteobacteria > Altererythrobacter)
Genes are placed on KEGG's reference pathway by orthology. The organism may not use every step.
Only part of this genome's gene assignments is listed here.
Class: Metabolism > Amino acid metabolism

Proline degradation, proline => glutamate (module M00970, complete in this genome):
1) L-Proline => (S)-1-Pyrroline-5-carboxylate. L-Proline + Quinone <=> (S)-1-Pyrroline-5-carboxylate + Hydroquinone (R01253, EC 1.5.5.2). Catalysed by RHH-type transcriptional regulator, proline utilization regulon repressor / proline dehydrogenase / delta 1-pyrroline-5-carboxylate dehydrogenase: putA (LBX01_00190), putA (LBX01_15130).
2) (S)-1-Pyrroline-5-carboxylate <=> L-Glutamate 5-semialdehyde. L-Glutamate 5-semialdehyde <=> (S)-1-Pyrroline-5-carboxylate + H2O (R03314). Non-enzymatic.
3) L-Glutamate 5-semialdehyde => L-Glutamate. L-Glutamate 5-semialdehyde + NADP+ + H2O <=> L-Glutamate + NADPH + H+ (R13148, EC 1.2.1.88). Catalysed by RHH-type transcriptional regulator, proline utilization regulon repressor / proline dehydrogenase / delta 1-pyrroline-5-carboxylate dehydrogenase: putA.

Further reactions:
- N-Succinyl-L-glutamate 5-semialdehyde => N-Succinyl-L-glutamate. N-Succinyl-L-glutamate 5-semialdehyde + NAD+ + H2O <=> N-Succinyl-L-glutamate + NADH + H+ (R05049, EC 1.2.1.71). Catalysed by succinylglutamic semialdehyde dehydrogenase: astD (LBX01_00455).
- N4-Acetylaminobutanal => 4-Acetamidobutanoate. N4-Acetylaminobutanal + NAD+ + H2O <=> 4-Acetamidobutanoate + NADH + H+ (R05050, EC 1.2.1.3). Catalysed by aldehyde dehydrogenase (NAD+): LBX01_06660.
- L-Glutamate => L-Glutamyl 5-phosphate. ATP + L-Glutamate <=> ADP + L-Glutamyl 5-phosphate (R00239, EC 2.7.2.11). Catalysed by glutamate 5-kinase: proB (LBX01_09365).
- Agmatine => N-Carbamoylputrescine. Agmatine + H2O <=> N-Carbamoylputrescine + Ammonia (R01416, EC 3.5.3.12). Catalysed by agmatine deiminase: LBX01_02900.
- N-Carbamoylputrescine => Putrescine. N-Carbamoylputrescine + H2O <=> Putrescine + CO2 + Ammonia (R01152, EC 3.5.1.53). Catalysed by N-carbamoylputrescine amidase: aguB (LBX01_07075).
- 4-Aminobutyraldehyde => 4-Aminobutanoate. 4-Aminobutyraldehyde + NADP+ + H2O <=> 4-Aminobutanoate + NADPH + H+ (R01986, EC 1.2.1.3). Catalysed by aldehyde dehydrogenase (NAD+): LBX01_06660.
- 4-Aminobutyraldehyde => 4-Aminobutanoate. 4-Aminobutyraldehyde + NAD+ + H2O <=> 4-Aminobutanoate + NADH + H+ (R02549, EC 1.2.1.3). Catalysed by aldehyde dehydrogenase (NAD+): LBX01_06660.
- L-Glutamate 5-semialdehyde => L-Glutamate. L-Glutamate 5-semialdehyde + NAD+ + H2O <=> L-Glutamate + NADH + H+ (R00245, EC 1.2.1.88). Catalysed by RHH-type transcriptional regulator, proline utilization regulon repressor / proline dehydrogenase / delta 1-pyrroline-5-carboxylate dehydrogenase: putA.
- (S)-1-Pyrroline-5-carboxylate => L-Glutamate. (S)-1-Pyrroline-5-carboxylate + NAD+ + 2 H2O <=> L-Glutamate + NADH + H+ (R00707, EC 1.2.1.88). Catalysed by RHH-type transcriptional regulator, proline utilization regulon repressor / proline dehydrogenase / delta 1-pyrroline-5-carboxylate dehydrogenase: putA.
- L-4-Hydroxyglutamate semialdehyde => L-erythro-4-Hydroxyglutamate. L-erythro-4-Hydroxyglutamate + NADH + H+ <=> L-4-Hydroxyglutamate semialdehyde + NAD+ + H2O (R05051, EC 1.2.1.88). Catalysed by RHH-type transcriptional regulator, proline utilization regulon repressor / proline dehydrogenase / delta 1-pyrroline-5-carboxylate dehydrogenase: putA.
- L-1-Pyrroline-3-hydroxy-5-carboxylate => L-erythro-4-Hydroxyglutamate. L-1-Pyrroline-3-hydroxy-5-carboxylate + NAD+ + 2 H2O <=> L-erythro-4-Hydroxyglutamate + NADH + H+ (R04444, EC 1.2.1.88). Catalysed by RHH-type transcriptional regulator, proline utilization regulon repressor / proline dehydrogenase / delta 1-pyrroline-5-carboxylate dehydrogenase: putA.
- L-1-Pyrroline-3-hydroxy-5-carboxylate => L-erythro-4-Hydroxyglutamate. L-1-Pyrroline-3-hydroxy-5-carboxylate + NADP+ + 2 H2O <=> L-erythro-4-Hydroxyglutamate + NADPH + H+ (R04445, EC 1.2.1.88). Catalysed by RHH-type transcriptional regulator, proline utilization regulon repressor / proline dehydrogenase / delta 1-pyrroline-5-carboxylate dehydrogenase: putA.
- Peptide => L-Proline. Peptide + H2O <=> L-Proline + Peptide (R00135, EC 3.4.11.5). Catalysed by proline iminopeptidase: pip (LBX01_12040).

Modules complete in this genome:
- Proline biosynthesis, glutamate => proline (M00015)
- Proline degradation, proline => glutamate (M00970)
